Coxiella_burnetii_RSA_493_SEED_model (yw595/SEED): Deoxyribose and Deoxynucleoside Catabolism
Organism: Coxiella burnetii RSA 493
3 reactions and 2 genes.

reaction | equation | compartment | EC | gene rule | PMID
Deoxyadenosine:orthophosphate ribosyltransferase | Phosphate + H+ + Deoxyadenosine ⇌ Adenine + deoxyribose-1-phosphate | cytosol | 2.4.2.4 | peg.16 | -
Deoxyguanosine:orthophosphate ribosyltransferase | Phosphate + H+ + Deoxyguanosine ⇌ Guanine + deoxyribose-1-phosphate | cytosol | 2.4.2.4 | peg.16 | -
2-Deoxy-D-ribose-5-phosphate acetaldehyde-lyase | deoxyribose-5-phosphate ⇌ Acetaldehyde + Glyceraldehyde3-phosphate | cytosol | 4.1.2.4 | peg.17 | -

Genes: peg.16, peg.17